Reactions with no subsystem in an organism or community that the file does not name (part 3 of 6)
Subsystem of matlab_r5 (LabFisUFV/lista-GEM), a genome-scale metabolic model of an organism or community that the file does not name. It holds 807 reactions and 205 genes.

276. MLCL (1-18:1, 2-18:1, 4-18:1):PC (1-16:0, 2-18:1) acyltransferase, mitochondrial membrane
   phosphatidylcholine (1-16:0, 2-18:1) + monolysocardiolipin (1-18:1, 2-18:1, 4-18:1) ⇌ cardiolipin (1-18:1, 2-18:1, 3-18:1, 4-18:1) + 1-acylglycerophosphocholine (16:0)  (mitochondrial membrane)
   Genes: RHTO_01948

277. lysoPC acyltransferase (1-16:0, 2-18:1), mitochondrial membrane
   oleoyl-CoA + 1-acylglycerophosphocholine (16:0) → phosphatidylcholine (1-16:0, 2-18:1) + CoA  (mitochondrial membrane)

278. MLCL (1-18:1, 2-18:1, 4-18:2):PC (1-16:0, 2-18:1) acyltransferase, mitochondrial membrane
   phosphatidylcholine (1-16:0, 2-18:1) + monolysocardiolipin (1-18:1, 2-18:1, 4-18:2) ⇌ cardiolipin (1-18:1, 2-18:1, 3-18:1, 4-18:2) + 1-acylglycerophosphocholine (16:0)  (mitochondrial membrane)
   Genes: RHTO_01948

279. lysoPC acyltransferase (1-16:0, 2-18:2), mitochondrial membrane
   1-acylglycerophosphocholine (16:0) + linoleoyl-CoA → phosphatidylcholine (1-16:0, 2-18:2) + CoA  (mitochondrial membrane)

280. lysoPC acyltransferase (1-16:0, 2-18:3), mitochondrial membrane
   1-acylglycerophosphocholine (16:0) + linolenoyl-CoA → phosphatidylcholine (1-16:0, 2-18:3) + CoA  (mitochondrial membrane)

281. lysoPC acyltransferase (1-16:0, 2-16:1), mitochondrial membrane
   1-acylglycerophosphocholine (16:0) + palmitoleoyl-CoA → CoA + phosphatidylcholine (1-16:0, 2-16:1)  (mitochondrial membrane)

282. MLCL (1-18:1, 2-18:1, 4-18:3):PC (1-16:0, 2-18:1) acyltransferase, mitochondrial membrane
   phosphatidylcholine (1-16:0, 2-18:1) + monolysocardiolipin (1-18:1, 2-18:1, 4-18:3) ⇌ cardiolipin (1-18:1, 2-18:1, 3-18:1, 4-18:3) + 1-acylglycerophosphocholine (16:0)  (mitochondrial membrane)
   Genes: RHTO_01948

283. MLCL (1-18:1, 2-18:2, 4-18:2):PC (1-16:0, 2-18:1) acyltransferase, mitochondrial membrane
   phosphatidylcholine (1-16:0, 2-18:1) + monolysocardiolipin (1-18:1, 2-18:2, 4-18:2) ⇌ cardiolipin (1-18:1, 2-18:2, 3-18:1, 4-18:2) + 1-acylglycerophosphocholine (16:0)  (mitochondrial membrane)
   Genes: RHTO_01948

284. MLCL (1-18:1, 2-18:2, 4-18:3):PC (1-16:0, 2-18:1) acyltransferase, mitochondrial membrane
   phosphatidylcholine (1-16:0, 2-18:1) + monolysocardiolipin (1-18:1, 2-18:2, 4-18:3) ⇌ cardiolipin (1-18:1, 2-18:2, 3-18:1, 4-18:3) + 1-acylglycerophosphocholine (16:0)  (mitochondrial membrane)
   Genes: RHTO_01948

285. MLCL (1-18:1, 2-18:3, 4-18:3):PC (1-16:0, 2-18:1) acyltransferase, mitochondrial membrane
   phosphatidylcholine (1-16:0, 2-18:1) + monolysocardiolipin (1-18:1, 2-18:3, 4-18:3) ⇌ cardiolipin (1-18:1, 2-18:3, 3-18:1, 4-18:3) + 1-acylglycerophosphocholine (16:0)  (mitochondrial membrane)
   Genes: RHTO_01948

286. MLCL (2-18:1, 3-16:0, 4-18:2):PC (1-16:0, 2-18:1) acyltransferase, mitochondrial membrane
   phosphatidylcholine (1-16:0, 2-18:1) + monolysocardiolipin (2-18:1, 3-16:0, 4-18:2) ⇌ cardiolipin (1-18:1, 2-18:1, 3-16:0, 4-18:2) + 1-acylglycerophosphocholine (16:0)  (mitochondrial membrane)
   Genes: RHTO_01948

287. CL (1-18:1, 2-18:1, 3-16:0, 4-18:2) phospholipase (3-position), mitochondrial membrane
   H2O + cardiolipin (1-18:1, 2-18:1, 3-16:0, 4-18:2) → H+ + palmitate + monolysocardiolipin (1-18:1, 2-18:1, 4-18:2)  (mitochondrial membrane)

288. MLCL (2-18:1, 3-16:0, 4-18:3):PC (1-16:0, 2-18:1) acyltransferase, mitochondrial membrane
   phosphatidylcholine (1-16:0, 2-18:1) + monolysocardiolipin (2-18:1, 3-16:0, 4-18:3) ⇌ cardiolipin (1-18:1, 2-18:1, 3-16:0, 4-18:3) + 1-acylglycerophosphocholine (16:0)  (mitochondrial membrane)
   Genes: RHTO_01948

289. CL (1-18:1, 2-18:1, 3-16:0, 4-18:3) phospholipase (3-position), mitochondrial membrane
   H2O + cardiolipin (1-18:1, 2-18:1, 3-16:0, 4-18:3) → H+ + palmitate + monolysocardiolipin (1-18:1, 2-18:1, 4-18:3)  (mitochondrial membrane)

290. MLCL (2-18:2, 3-16:0, 4-18:2):PC (1-16:0, 2-18:1) acyltransferase, mitochondrial membrane
   phosphatidylcholine (1-16:0, 2-18:1) + monolysocardiolipin (2-18:2, 3-16:0, 4-18:2) ⇌ cardiolipin (1-18:1, 2-18:2, 3-16:0, 4-18:2) + 1-acylglycerophosphocholine (16:0)  (mitochondrial membrane)
   Genes: RHTO_01948

291. CL (1-18:1, 2-18:2, 3-16:0, 4-18:2) phospholipase (3-position), mitochondrial membrane
   H2O + cardiolipin (1-18:1, 2-18:2, 3-16:0, 4-18:2) → H+ + palmitate + monolysocardiolipin (1-18:1, 2-18:2, 4-18:2)  (mitochondrial membrane)

292. MLCL (2-18:2, 3-16:0, 4-18:3):PC (1-16:0, 2-18:1) acyltransferase, mitochondrial membrane
   phosphatidylcholine (1-16:0, 2-18:1) + monolysocardiolipin (2-18:2, 3-16:0, 4-18:3) ⇌ cardiolipin (1-18:1, 2-18:2, 3-16:0, 4-18:3) + 1-acylglycerophosphocholine (16:0)  (mitochondrial membrane)
   Genes: RHTO_01948

293. CL (1-18:1, 2-18:2, 3-16:0, 4-18:3) phospholipase (3-position), mitochondrial membrane
   H2O + cardiolipin (1-18:1, 2-18:2, 3-16:0, 4-18:3) → H+ + palmitate + monolysocardiolipin (1-18:1, 2-18:2, 4-18:3)  (mitochondrial membrane)

294. MLCL (2-18:3, 3-16:0, 4-18:3):PC (1-16:0, 2-18:1) acyltransferase, mitochondrial membrane
   phosphatidylcholine (1-16:0, 2-18:1) + monolysocardiolipin (2-18:3, 3-16:0, 4-18:3) ⇌ cardiolipin (1-18:1, 2-18:3, 3-16:0, 4-18:3) + 1-acylglycerophosphocholine (16:0)  (mitochondrial membrane)
   Genes: RHTO_01948

295. CL (1-18:1, 2-18:3, 3-16:0, 4-18:3) phospholipase (3-position), mitochondrial membrane
   H2O + cardiolipin (1-18:1, 2-18:3, 3-16:0, 4-18:3) → H+ + palmitate + monolysocardiolipin (1-18:1, 2-18:3, 4-18:3)  (mitochondrial membrane)

296. MLCL (2-18:1, 3-18:0, 4-18:1):PC (1-16:0, 2-18:1) acyltransferase, mitochondrial membrane
   phosphatidylcholine (1-16:0, 2-18:1) + monolysocardiolipin (2-18:1, 3-18:0, 4-18:1) ⇌ cardiolipin (1-18:1, 2-18:1, 3-18:0, 4-18:1) + 1-acylglycerophosphocholine (16:0)  (mitochondrial membrane)
   Genes: RHTO_01948

297. CL (1-18:1, 2-18:1, 3-18:0, 4-18:1) phospholipase (3-position), mitochondrial membrane
   H2O + cardiolipin (1-18:1, 2-18:1, 3-18:0, 4-18:1) → H+ + stearate + monolysocardiolipin (1-18:1, 2-18:1, 4-18:1)  (mitochondrial membrane)

298. MLCL (2-18:1, 3-18:0, 4-18:2):PC (1-16:0, 2-18:1) acyltransferase, mitochondrial membrane
   phosphatidylcholine (1-16:0, 2-18:1) + monolysocardiolipin (2-18:1, 3-18:0, 4-18:2) ⇌ cardiolipin (1-18:1, 2-18:1, 3-18:0, 4-18:2) + 1-acylglycerophosphocholine (16:0)  (mitochondrial membrane)
   Genes: RHTO_01948

299. CL (1-18:1, 2-18:1, 3-18:0, 4-18:2) phospholipase (3-position), mitochondrial membrane
   H2O + cardiolipin (1-18:1, 2-18:1, 3-18:0, 4-18:2) → H+ + stearate + monolysocardiolipin (1-18:1, 2-18:1, 4-18:2)  (mitochondrial membrane)

300. MLCL (2-18:1, 3-18:0, 4-18:3):PC (1-16:0, 2-18:1) acyltransferase, mitochondrial membrane
   phosphatidylcholine (1-16:0, 2-18:1) + monolysocardiolipin (2-18:1, 3-18:0, 4-18:3) ⇌ cardiolipin (1-18:1, 2-18:1, 3-18:0, 4-18:3) + 1-acylglycerophosphocholine (16:0)  (mitochondrial membrane)
   Genes: RHTO_01948

301. CL (1-18:1, 2-18:1, 3-18:0, 4-18:3) phospholipase (3-position), mitochondrial membrane
   H2O + cardiolipin (1-18:1, 2-18:1, 3-18:0, 4-18:3) → H+ + stearate + monolysocardiolipin (1-18:1, 2-18:1, 4-18:3)  (mitochondrial membrane)

302. MLCL (2-18:2, 3-18:0, 4-18:2):PC (1-16:0, 2-18:1) acyltransferase, mitochondrial membrane
   phosphatidylcholine (1-16:0, 2-18:1) + monolysocardiolipin (2-18:2, 3-18:0, 4-18:2) ⇌ cardiolipin (1-18:1, 2-18:2, 3-18:0, 4-18:2) + 1-acylglycerophosphocholine (16:0)  (mitochondrial membrane)
   Genes: RHTO_01948

303. CL (1-18:1, 2-18:2, 3-18:0, 4-18:2) phospholipase (3-position), mitochondrial membrane
   H2O + cardiolipin (1-18:1, 2-18:2, 3-18:0, 4-18:2) → H+ + stearate + monolysocardiolipin (1-18:1, 2-18:2, 4-18:2)  (mitochondrial membrane)

304. MLCL (2-18:2, 3-18:0, 4-18:3):PC (1-16:0, 2-18:1) acyltransferase, mitochondrial membrane
   phosphatidylcholine (1-16:0, 2-18:1) + monolysocardiolipin (2-18:2, 3-18:0, 4-18:3) ⇌ cardiolipin (1-18:1, 2-18:2, 3-18:0, 4-18:3) + 1-acylglycerophosphocholine (16:0)  (mitochondrial membrane)
   Genes: RHTO_01948

305. CL (1-18:1, 2-18:2, 3-18:0, 4-18:3) phospholipase (3-position), mitochondrial membrane
   H2O + cardiolipin (1-18:1, 2-18:2, 3-18:0, 4-18:3) → H+ + stearate + monolysocardiolipin (1-18:1, 2-18:2, 4-18:3)  (mitochondrial membrane)

306. MLCL (2-18:3, 3-18:0, 4-18:3):PC (1-16:0, 2-18:1) acyltransferase, mitochondrial membrane
   phosphatidylcholine (1-16:0, 2-18:1) + monolysocardiolipin (2-18:3, 3-18:0, 4-18:3) ⇌ cardiolipin (1-18:1, 2-18:3, 3-18:0, 4-18:3) + 1-acylglycerophosphocholine (16:0)  (mitochondrial membrane)
   Genes: RHTO_01948

307. CL (1-18:1, 2-18:3, 3-18:0, 4-18:3) phospholipase (3-position), mitochondrial membrane
   H2O + cardiolipin (1-18:1, 2-18:3, 3-18:0, 4-18:3) → H+ + stearate + monolysocardiolipin (1-18:1, 2-18:3, 4-18:3)  (mitochondrial membrane)

308. CL synthase (1-16:0, 2-18:1, 3-16:0, 4-18:2), mitochondrial membrane
   phosphatidylglycerol (1-16:0, 2-18:2) + CDP-diacylglycerol (1-16:0, 2-18:1) → cardiolipin (1-16:0, 2-18:1, 3-16:0, 4-18:2) + H+ + CMP  (mitochondrial membrane)
   Genes: RHTO_02172

309. CL (1-16:0, 2-18:1, 3-16:0, 4-18:2) phospholipase (1-position), mitochondrial membrane
   cardiolipin (1-16:0, 2-18:1, 3-16:0, 4-18:2) + H2O → H+ + palmitate + monolysocardiolipin (2-18:1, 3-16:0, 4-18:2)  (mitochondrial membrane)

310. CL synthase (1-16:0, 2-18:1, 3-16:0, 4-18:3), mitochondrial membrane
   phosphatidylglycerol (1-16:0, 2-18:3) + CDP-diacylglycerol (1-16:0, 2-18:1) → cardiolipin (1-16:0, 2-18:1, 3-16:0, 4-18:3) + H+ + CMP  (mitochondrial membrane)
   Genes: RHTO_02172

311. CL (1-16:0, 2-18:1, 3-16:0, 4-18:3) phospholipase (1-position), mitochondrial membrane
   cardiolipin (1-16:0, 2-18:1, 3-16:0, 4-18:3) + H2O → H+ + palmitate + monolysocardiolipin (2-18:1, 3-16:0, 4-18:3)  (mitochondrial membrane)

312. CL synthase (1-16:0, 2-18:1, 3-18:0, 4-18:1), mitochondrial membrane
   phosphatidylglycerol (1-18:0, 2-18:1) + CDP-diacylglycerol (1-16:0, 2-18:1) → cardiolipin (1-16:0, 2-18:1, 3-18:0, 4-18:1) + H+ + CMP  (mitochondrial membrane)
   Genes: RHTO_02172

313. CL (1-16:0, 2-18:1, 3-18:0, 4-18:1) phospholipase (1-position), mitochondrial membrane
   cardiolipin (1-16:0, 2-18:1, 3-18:0, 4-18:1) + H2O → H+ + palmitate + monolysocardiolipin (2-18:1, 3-18:0, 4-18:1)  (mitochondrial membrane)

314. CL synthase (1-16:0, 2-18:1, 3-18:0, 4-18:2), mitochondrial membrane
   phosphatidylglycerol (1-18:0, 2-18:2) + CDP-diacylglycerol (1-16:0, 2-18:1) → cardiolipin (1-16:0, 2-18:1, 3-18:0, 4-18:2) + H+ + CMP  (mitochondrial membrane)
   Genes: RHTO_02172

315. CL (1-16:0, 2-18:1, 3-18:0, 4-18:2) phospholipase (1-position), mitochondrial membrane
   cardiolipin (1-16:0, 2-18:1, 3-18:0, 4-18:2) + H2O → H+ + palmitate + monolysocardiolipin (2-18:1, 3-18:0, 4-18:2)  (mitochondrial membrane)

316. CL synthase (1-16:0, 2-18:1, 3-18:0, 4-18:3), mitochondrial membrane
   phosphatidylglycerol (1-18:0, 2-18:3) + CDP-diacylglycerol (1-16:0, 2-18:1) → cardiolipin (1-16:0, 2-18:1, 3-18:0, 4-18:3) + H+ + CMP  (mitochondrial membrane)
   Genes: RHTO_02172

317. CL (1-16:0, 2-18:1, 3-18:0, 4-18:3) phospholipase (1-position), mitochondrial membrane
   cardiolipin (1-16:0, 2-18:1, 3-18:0, 4-18:3) + H2O → H+ + palmitate + monolysocardiolipin (2-18:1, 3-18:0, 4-18:3)  (mitochondrial membrane)

318. phosphatidylglycerolphosphate synthase (1-16:0, 2-18:1), mitochondrial membrane
   CDP-diacylglycerol (1-16:0, 2-18:1) + glycerol 3-phosphate → H+ + CMP + 3-(3-sn-phosphatidyl)-sn-glycerol 1-phosphate (1-16:0, 2-18:1)  (mitochondrial membrane)
   Genes: RHTO_04998

319. PGP phosphatase (1-16:0, 2-18:1), mitochondrial membrane
   H2O + 3-(3-sn-phosphatidyl)-sn-glycerol 1-phosphate (1-16:0, 2-18:1) → phosphatidylglycerol (1-16:0, 2-18:1) + phosphate  (mitochondrial membrane)
   Genes: RHTO_07538

320. PG phospholipase C (1-16:0, 2-18:1), mitochondrial membrane
   phosphatidylglycerol (1-16:0, 2-18:1) + H2O → H+ + glycerol 3-phosphate + diglyceride (1-16:0, 2-18:1)  (mitochondrial membrane)
   Genes: RHTO_01245

321. phosphatidylglycerolphosphate synthase (1-16:0, 2-18:2), mitochondrial membrane
   CDP-diacylglycerol (1-16:0, 2-18:2) + glycerol 3-phosphate → H+ + CMP + 3-(3-sn-phosphatidyl)-sn-glycerol 1-phosphate (1-16:0, 2-18:2)  (mitochondrial membrane)
   Genes: RHTO_04998

322. PGP phosphatase (1-16:0, 2-18:2), mitochondrial membrane
   H2O + 3-(3-sn-phosphatidyl)-sn-glycerol 1-phosphate (1-16:0, 2-18:2) → phosphatidylglycerol (1-16:0, 2-18:2) + phosphate  (mitochondrial membrane)
   Genes: RHTO_07538

323. CL synthase (1-16:0, 2-18:2, 3-16:0, 4-18:2), mitochondrial membrane
   CDP-diacylglycerol (1-16:0, 2-18:2) + phosphatidylglycerol (1-16:0, 2-18:2) → cardiolipin (1-16:0, 2-18:2, 3-16:0, 4-18:2) + H+ + CMP  (mitochondrial membrane)
   Genes: RHTO_02172

324. CL (1-16:0, 2-18:2, 3-16:0, 4-18:2) phospholipase (1-position), mitochondrial membrane
   cardiolipin (1-16:0, 2-18:2, 3-16:0, 4-18:2) + H2O → H+ + palmitate + monolysocardiolipin (2-18:2, 3-16:0, 4-18:2)  (mitochondrial membrane)

325. PG phospholipase C (1-16:0, 2-18:2), mitochondrial membrane
   phosphatidylglycerol (1-16:0, 2-18:2) + H2O → H+ + diglyceride (1-16:0, 2-18:2) + glycerol 3-phosphate  (mitochondrial membrane)
   Genes: RHTO_01245

326. phosphatidylglycerolphosphate synthase (1-16:0, 2-18:3), mitochondrial membrane
   CDP-diacylglycerol (1-16:0, 2-18:3) + glycerol 3-phosphate → H+ + CMP + 3-(3-sn-phosphatidyl)-sn-glycerol 1-phosphate (1-16:0, 2-18:3)  (mitochondrial membrane)
   Genes: RHTO_04998

327. PGP phosphatase (1-16:0, 2-18:3), mitochondrial membrane
   H2O + 3-(3-sn-phosphatidyl)-sn-glycerol 1-phosphate (1-16:0, 2-18:3) → phosphatidylglycerol (1-16:0, 2-18:3) + phosphate  (mitochondrial membrane)
   Genes: RHTO_07538

328. CL synthase (1-16:0, 2-18:2, 3-16:0, 4-18:3), mitochondrial membrane
   CDP-diacylglycerol (1-16:0, 2-18:2) + phosphatidylglycerol (1-16:0, 2-18:3) → cardiolipin (1-16:0, 2-18:2, 3-16:0, 4-18:3) + H+ + CMP  (mitochondrial membrane)
   Genes: RHTO_02172

329. CL (1-16:0, 2-18:2, 3-16:0, 4-18:3) phospholipase (1-position), mitochondrial membrane
   cardiolipin (1-16:0, 2-18:2, 3-16:0, 4-18:3) + H2O → H+ + palmitate + monolysocardiolipin (2-18:2, 3-16:0, 4-18:3)  (mitochondrial membrane)

330. CL synthase (1-16:0, 2-18:3, 3-16:0, 4-18:3), mitochondrial membrane
   CDP-diacylglycerol (1-16:0, 2-18:3) + phosphatidylglycerol (1-16:0, 2-18:3) → cardiolipin (1-16:0, 2-18:3, 3-16:0, 4-18:3) + H+ + CMP  (mitochondrial membrane)
   Genes: RHTO_02172

331. CL (1-16:0, 2-18:3, 3-16:0, 4-18:3) phospholipase (1-position), mitochondrial membrane
   cardiolipin (1-16:0, 2-18:3, 3-16:0, 4-18:3) + H2O → H+ + palmitate + monolysocardiolipin (2-18:3, 3-16:0, 4-18:3)  (mitochondrial membrane)

332. PG phospholipase C (1-16:0, 2-18:3), mitochondrial membrane
   phosphatidylglycerol (1-16:0, 2-18:3) + H2O → H+ + diglyceride (1-16:0, 2-18:3) + glycerol 3-phosphate  (mitochondrial membrane)
   Genes: RHTO_01245

333. phosphatidylglycerolphosphate synthase (1-18:0, 2-18:1), mitochondrial membrane
   CDP-diacylglycerol (1-18:0, 2-18:1) + glycerol 3-phosphate → H+ + CMP + 3-(3-sn-phosphatidyl)-sn-glycerol 1-phosphate (1-18:0, 2-18:1)  (mitochondrial membrane)
   Genes: RHTO_04998

334. PGP phosphatase (1-18:0, 2-18:1), mitochondrial membrane
   H2O + 3-(3-sn-phosphatidyl)-sn-glycerol 1-phosphate (1-18:0, 2-18:1) → phosphatidylglycerol (1-18:0, 2-18:1) + phosphate  (mitochondrial membrane)
   Genes: RHTO_07538

335. CL synthase (1-18:0, 2-18:1, 3-18:0, 4-18:1), mitochondrial membrane
   CDP-diacylglycerol (1-18:0, 2-18:1) + phosphatidylglycerol (1-18:0, 2-18:1) → cardiolipin (1-18:0, 2-18:1, 3-18:0, 4-18:1) + H+ + CMP  (mitochondrial membrane)
   Genes: RHTO_02172

336. CL (1-18:0, 2-18:1, 3-18:0, 4-18:1) phospholipase (1-position), mitochondrial membrane
   cardiolipin (1-18:0, 2-18:1, 3-18:0, 4-18:1) + H2O → H+ + stearate + monolysocardiolipin (2-18:1, 3-18:0, 4-18:1)  (mitochondrial membrane)

337. PG phospholipase C (1-18:0, 2-18:1), mitochondrial membrane
   phosphatidylglycerol (1-18:0, 2-18:1) + H2O → H+ + diglyceride (1-18:0, 2-18:1) + glycerol 3-phosphate  (mitochondrial membrane)
   Genes: RHTO_01245

338. phosphatidylglycerolphosphate synthase (1-18:0, 2-18:2), mitochondrial membrane
   CDP-diacylglycerol (1-18:0, 2-18:2) + glycerol 3-phosphate → H+ + CMP + 3-(3-sn-phosphatidyl)-sn-glycerol 1-phosphate (1-18:0, 2-18:2)  (mitochondrial membrane)
   Genes: RHTO_04998

339. PGP phosphatase (1-18:0, 2-18:2), mitochondrial membrane
   H2O + 3-(3-sn-phosphatidyl)-sn-glycerol 1-phosphate (1-18:0, 2-18:2) → phosphatidylglycerol (1-18:0, 2-18:2) + phosphate  (mitochondrial membrane)
   Genes: RHTO_07538

340. CL synthase (1-16:0, 2-18:2, 3-18:0, 4-18:2), mitochondrial membrane
   CDP-diacylglycerol (1-16:0, 2-18:2) + phosphatidylglycerol (1-18:0, 2-18:2) → cardiolipin (1-16:0, 2-18:2, 3-18:0, 4-18:2) + H+ + CMP  (mitochondrial membrane)
   Genes: RHTO_02172

341. CL (1-16:0, 2-18:2, 3-18:0, 4-18:2) phospholipase (1-position), mitochondrial membrane
   cardiolipin (1-16:0, 2-18:2, 3-18:0, 4-18:2) + H2O → H+ + palmitate + monolysocardiolipin (2-18:2, 3-18:0, 4-18:2)  (mitochondrial membrane)

342. CL synthase (1-18:0, 2-18:1, 3-18:0, 4-18:2), mitochondrial membrane
   CDP-diacylglycerol (1-18:0, 2-18:1) + phosphatidylglycerol (1-18:0, 2-18:2) → cardiolipin (1-18:0, 2-18:1, 3-18:0, 4-18:2) + H+ + CMP  (mitochondrial membrane)
   Genes: RHTO_02172

343. CL (1-18:0, 2-18:1, 3-18:0, 4-18:2) phospholipase (1-position), mitochondrial membrane
   cardiolipin (1-18:0, 2-18:1, 3-18:0, 4-18:2) + H2O → H+ + stearate + monolysocardiolipin (2-18:1, 3-18:0, 4-18:2)  (mitochondrial membrane)

344. CL synthase (1-18:0, 2-18:2, 3-18:0, 4-18:2), mitochondrial membrane
   CDP-diacylglycerol (1-18:0, 2-18:2) + phosphatidylglycerol (1-18:0, 2-18:2) → cardiolipin (1-18:0, 2-18:2, 3-18:0, 4-18:2) + H+ + CMP  (mitochondrial membrane)
   Genes: RHTO_02172

345. CL (1-18:0, 2-18:2, 3-18:0, 4-18:2) phospholipase (1-position), mitochondrial membrane
   cardiolipin (1-18:0, 2-18:2, 3-18:0, 4-18:2) + H2O → H+ + stearate + monolysocardiolipin (2-18:2, 3-18:0, 4-18:2)  (mitochondrial membrane)

346. PG phospholipase C (1-18:0, 2-18:2), mitochondrial membrane
   phosphatidylglycerol (1-18:0, 2-18:2) + H2O → H+ + diglyceride (1-18:0, 2-18:2) + glycerol 3-phosphate  (mitochondrial membrane)
   Genes: RHTO_01245

347. phosphatidylglycerolphosphate synthase (1-18:0, 2-18:3), mitochondrial membrane
   CDP-diacylglycerol (1-18:0, 2-18:3) + glycerol 3-phosphate → H+ + CMP + 3-(3-sn-phosphatidyl)-sn-glycerol 1-phosphate (1-18:0, 2-18:3)  (mitochondrial membrane)
   Genes: RHTO_04998

348. PGP phosphatase (1-18:0, 2-18:3), mitochondrial membrane
   H2O + 3-(3-sn-phosphatidyl)-sn-glycerol 1-phosphate (1-18:0, 2-18:3) → phosphatidylglycerol (1-18:0, 2-18:3) + phosphate  (mitochondrial membrane)
   Genes: RHTO_07538

349. CL synthase (1-16:0, 2-18:2, 3-18:0, 4-18:3), mitochondrial membrane
   CDP-diacylglycerol (1-16:0, 2-18:2) + phosphatidylglycerol (1-18:0, 2-18:3) → cardiolipin (1-16:0, 2-18:2, 3-18:0, 4-18:3) + H+ + CMP  (mitochondrial membrane)
   Genes: RHTO_02172

350. CL (1-16:0, 2-18:2, 3-18:0, 4-18:3) phospholipase (1-position), mitochondrial membrane
   cardiolipin (1-16:0, 2-18:2, 3-18:0, 4-18:3) + H2O → H+ + palmitate + monolysocardiolipin (2-18:2, 3-18:0, 4-18:3)  (mitochondrial membrane)

351. CL synthase (1-16:0, 2-18:3, 3-18:0, 4-18:3), mitochondrial membrane
   CDP-diacylglycerol (1-16:0, 2-18:3) + phosphatidylglycerol (1-18:0, 2-18:3) → cardiolipin (1-16:0, 2-18:3, 3-18:0, 4-18:3) + H+ + CMP  (mitochondrial membrane)
   Genes: RHTO_02172

352. CL (1-16:0, 2-18:3, 3-18:0, 4-18:3) phospholipase (1-position), mitochondrial membrane
   cardiolipin (1-16:0, 2-18:3, 3-18:0, 4-18:3) + H2O → H+ + palmitate + monolysocardiolipin (2-18:3, 3-18:0, 4-18:3)  (mitochondrial membrane)

353. CL synthase (1-18:0, 2-18:1, 3-18:0, 4-18:3), mitochondrial membrane
   CDP-diacylglycerol (1-18:0, 2-18:1) + phosphatidylglycerol (1-18:0, 2-18:3) → cardiolipin (1-18:0, 2-18:1, 3-18:0, 4-18:3) + H+ + CMP  (mitochondrial membrane)
   Genes: RHTO_02172

354. CL (1-18:0, 2-18:1, 3-18:0, 4-18:3) phospholipase (1-position), mitochondrial membrane
   cardiolipin (1-18:0, 2-18:1, 3-18:0, 4-18:3) + H2O → H+ + stearate + monolysocardiolipin (2-18:1, 3-18:0, 4-18:3)  (mitochondrial membrane)

355. CL synthase (1-18:0, 2-18:2, 3-18:0, 4-18:3), mitochondrial membrane
   CDP-diacylglycerol (1-18:0, 2-18:2) + phosphatidylglycerol (1-18:0, 2-18:3) → cardiolipin (1-18:0, 2-18:2, 3-18:0, 4-18:3) + H+ + CMP  (mitochondrial membrane)
   Genes: RHTO_02172

356. CL (1-18:0, 2-18:2, 3-18:0, 4-18:3) phospholipase (1-position), mitochondrial membrane
   cardiolipin (1-18:0, 2-18:2, 3-18:0, 4-18:3) + H2O → H+ + stearate + monolysocardiolipin (2-18:2, 3-18:0, 4-18:3)  (mitochondrial membrane)

357. CL synthase (1-18:0, 2-18:3, 3-18:0, 4-18:3), mitochondrial membrane
   CDP-diacylglycerol (1-18:0, 2-18:3) + phosphatidylglycerol (1-18:0, 2-18:3) → cardiolipin (1-18:0, 2-18:3, 3-18:0, 4-18:3) + H+ + CMP  (mitochondrial membrane)
   Genes: RHTO_02172

358. CL (1-18:0, 2-18:3, 3-18:0, 4-18:3) phospholipase (1-position), mitochondrial membrane
   cardiolipin (1-18:0, 2-18:3, 3-18:0, 4-18:3) + H2O → H+ + stearate + monolysocardiolipin (2-18:3, 3-18:0, 4-18:3)  (mitochondrial membrane)

359. PG phospholipase C (1-18:0, 2-18:3), mitochondrial membrane
   phosphatidylglycerol (1-18:0, 2-18:3) + H2O → H+ + diglyceride (1-18:0, 2-18:3) + glycerol 3-phosphate  (mitochondrial membrane)
   Genes: RHTO_01245

360. phosphatidylglycerolphosphate synthase (1-16:0, 2-16:1), mitochondrial membrane
   glycerol 3-phosphate + CDP-diacylglycerol (1-16:0, 2-16:1) → H+ + CMP + 3-(3-sn-phosphatidyl)-sn-glycerol 1-phosphate (1-16:0, 2-16:1)  (mitochondrial membrane)
   Genes: RHTO_04998

361. PGP phosphatase (1-16:0, 2-16:1), mitochondrial membrane
   H2O + 3-(3-sn-phosphatidyl)-sn-glycerol 1-phosphate (1-16:0, 2-16:1) → phosphate + phosphatidylglycerol (1-16:0, 2-16:1)  (mitochondrial membrane)
   Genes: RHTO_07538

362. PG phospholipase C (1-16:0, 2-16:1), mitochondrial membrane
   H2O + phosphatidylglycerol (1-16:0, 2-16:1) → H+ + glycerol 3-phosphate + diglyceride (1-16:0, 2-16:1)  (mitochondrial membrane)
   Genes: RHTO_01245

363. phosphatidylglycerolphosphate synthase (1-18:0, 2-16:1), mitochondrial membrane
   glycerol 3-phosphate + CDP-diacylglycerol (1-18:0, 2-16:1) → H+ + CMP + 3-(3-sn-phosphatidyl)-sn-glycerol 1-phosphate (1-18:0, 2-16:1)  (mitochondrial membrane)
   Genes: RHTO_04998

364. PGP phosphatase (1-18:0, 2-16:1), mitochondrial membrane
   H2O + 3-(3-sn-phosphatidyl)-sn-glycerol 1-phosphate (1-18:0, 2-16:1) → phosphate + phosphatidylglycerol (1-18:0, 2-16:1)  (mitochondrial membrane)
   Genes: RHTO_07538

365. PG phospholipase C (1-18:0, 2-16:1), mitochondrial membrane
   H2O + phosphatidylglycerol (1-18:0, 2-16:1) → H+ + glycerol 3-phosphate + diglyceride (1-18:0, 2-16:1)  (mitochondrial membrane)
   Genes: RHTO_01245

366. CDP-diacylglycerol synthase (1-16:0, 2-18:2), mitochondrial membrane
   phosphatidate (1-16:0, 2-18:2) + CTP + H+ ⇌ CDP-diacylglycerol (1-16:0, 2-18:2) + diphosphate  (mitochondrial membrane)
   Genes: RHTO_01718

367. CDP-diacylglycerol synthase (1-16:0, 2-18:3), mitochondrial membrane
   phosphatidate (1-16:0, 2-18:3) + CTP + H+ ⇌ CDP-diacylglycerol (1-16:0, 2-18:3) + diphosphate  (mitochondrial membrane)
   Genes: RHTO_01718

368. CDP-diacylglycerol synthase (1-18:0, 2-18:1), mitochondrial membrane
   phosphatidate (1-18:0, 2-18:1) + CTP + H+ ⇌ CDP-diacylglycerol (1-18:0, 2-18:1) + diphosphate  (mitochondrial membrane)
   Genes: RHTO_01718

369. CDP-diacylglycerol synthase (1-18:0, 2-18:2), mitochondrial membrane
   phosphatidate (1-18:0, 2-18:2) + CTP + H+ ⇌ CDP-diacylglycerol (1-18:0, 2-18:2) + diphosphate  (mitochondrial membrane)
   Genes: RHTO_01718

370. CDP-diacylglycerol synthase (1-18:0, 2-18:3), mitochondrial membrane
   phosphatidate (1-18:0, 2-18:3) + CTP + H+ ⇌ CDP-diacylglycerol (1-18:0, 2-18:3) + diphosphate  (mitochondrial membrane)
   Genes: RHTO_01718

371. CDP-diacylglycerol synthase (1-16:0, 2-16:1), mitochondrial membrane
   CTP + H+ + phosphatidate (1-16:0, 2-16:1) ⇌ diphosphate + CDP-diacylglycerol (1-16:0, 2-16:1)  (mitochondrial membrane)
   Genes: RHTO_01718

372. CDP-diacylglycerol synthase (1-18:0, 2-16:1), mitochondrial membrane
   CTP + H+ + phosphatidate (1-18:0, 2-16:1) ⇌ diphosphate + CDP-diacylglycerol (1-18:0, 2-16:1)  (mitochondrial membrane)
   Genes: RHTO_01718

373. fatty-acid--CoA ligase (palmitate), peroxisome
   ATP + CoA + palmitate ⇌ AMP + diphosphate + palmitoyl-CoA  (peroxisome)
   Genes: RHTO_04941 or RHTO_04957

374. fatty-acid--CoA ligase (stearate), peroxisome
   ATP + CoA + stearate ⇌ AMP + diphosphate + stearoyl-CoA  (peroxisome)
   Genes: RHTO_04941 or RHTO_04957

375. fatty-acid--CoA ligase (oleate), peroxisome
   ATP + CoA + oleate ⇌ AMP + diphosphate + oleoyl-CoA  (peroxisome)
   Genes: RHTO_04941 or RHTO_04957

376. fatty-acid--CoA ligase (linoleate), peroxisome
   linoleate + ATP + CoA ⇌ linoleoyl-CoA + AMP + diphosphate  (peroxisome)
   Genes: RHTO_04941 or RHTO_04957

377. fatty-acid--CoA ligase (linolenate), peroxisome
   linolenate + ATP + CoA ⇌ linolenoyl-CoA + AMP + diphosphate  (peroxisome)
   Genes: RHTO_04941 or RHTO_04957

378. lysoPA phosphatase (16:0), vacuolar membrane
   H2O + 1-acyl-sn-glycerol 3-phosphate (16:0) → phosphate + 1-monoglyceride (16:0)  (vacuolar membrane)
   Genes: RHTO_05653 or RHTO_06122

379. lysoPA phosphatase (18:0), vacuolar membrane
   H2O + 1-acyl-sn-glycerol 3-phosphate (18:0) → phosphate + 1-monoglyceride (18:0)  (vacuolar membrane)
   Genes: RHTO_05653 or RHTO_06122

380. lysoPC acyltransferase (1-18:0, 2-18:1), mitochondrial membrane
   oleoyl-CoA + 1-acylglycerophosphocholine (18:0) → phosphatidylcholine (1-18:0, 2-18:1) + CoA  (mitochondrial membrane)

381. lysoPC acyltransferase (1-18:0, 2-18:2), mitochondrial membrane
   1-acylglycerophosphocholine (18:0) + linoleoyl-CoA → phosphatidylcholine (1-18:0, 2-18:2) + CoA  (mitochondrial membrane)

382. lysoPC acyltransferase (1-18:0, 2-18:3), mitochondrial membrane
   1-acylglycerophosphocholine (18:0) + linolenoyl-CoA → phosphatidylcholine (1-18:0, 2-18:3) + CoA  (mitochondrial membrane)

383. lysoPC acyltransferase (1-18:0, 2-16:1), mitochondrial membrane
   1-acylglycerophosphocholine (18:0) + palmitoleoyl-CoA → CoA + phosphatidylcholine (1-18:0, 2-16:1)  (mitochondrial membrane)

384. PC phospholipase B (1-16:0, 2-18:1), cell envelope
   H2O + phosphatidylcholine (1-16:0, 2-18:1) → H+ + oleate + 1-acylglycerophosphocholine (16:0)  (cell envelope)
   Genes: RHTO_04785

385. LPC phospholipase B (16:0), cell envelope
   H2O + 1-acylglycerophosphocholine (16:0) → H+ + sn-glycero-3-phosphocholine + palmitate  (cell envelope)
   Genes: RHTO_04785

386. PC phospholipase B (1-16:0, 2-18:2), cell envelope
   phosphatidylcholine (1-16:0, 2-18:2) + H2O → H+ + linoleate + 1-acylglycerophosphocholine (16:0)  (cell envelope)
   Genes: RHTO_04785

387. PC phospholipase B (1-16:0, 2-18:3), cell envelope
   phosphatidylcholine (1-16:0, 2-18:3) + H2O → H+ + linolenate + 1-acylglycerophosphocholine (16:0)  (cell envelope)
   Genes: RHTO_04785

388. PC phospholipase B (1-18:0, 2-18:1), cell envelope
   H2O + phosphatidylcholine (1-18:0, 2-18:1) → H+ + oleate + 1-acylglycerophosphocholine (18:0)  (cell envelope)
   Genes: RHTO_04785

389. LPC phospholipase B (18:0), cell envelope
   H2O + 1-acylglycerophosphocholine (18:0) → H+ + sn-glycero-3-phosphocholine + stearate  (cell envelope)
   Genes: RHTO_04785

390. PC phospholipase B (1-18:0, 2-18:2), cell envelope
   phosphatidylcholine (1-18:0, 2-18:2) + H2O → H+ + linoleate + 1-acylglycerophosphocholine (18:0)  (cell envelope)
   Genes: RHTO_04785

391. PC phospholipase B (1-18:0, 2-18:3), cell envelope
   phosphatidylcholine (1-18:0, 2-18:3) + H2O → H+ + linolenate + 1-acylglycerophosphocholine (18:0)  (cell envelope)
   Genes: RHTO_04785

392. PC phospholipase B (1-16:0, 2-16:1), cell envelope
   H2O + phosphatidylcholine (1-16:0, 2-16:1) → H+ + palmitoleate + 1-acylglycerophosphocholine (16:0)  (cell envelope)
   Genes: RHTO_04785

393. PC phospholipase B (1-18:0, 2-16:1), cell envelope
   H2O + phosphatidylcholine (1-18:0, 2-16:1) → H+ + palmitoleate + 1-acylglycerophosphocholine (18:0)  (cell envelope)
   Genes: RHTO_04785

394. PC phospholipase D (1-16:0, 2-18:1), cell envelope
   H2O + phosphatidylcholine (1-16:0, 2-18:1) → choline + H+ + phosphatidate (1-16:0, 2-18:1)  (cell envelope)
   Genes: RHTO_04526 or RHTO_05769

395. PC phospholipase D (1-16:0, 2-18:2), cell envelope
   phosphatidylcholine (1-16:0, 2-18:2) + H2O → phosphatidate (1-16:0, 2-18:2) + choline + H+  (cell envelope)
   Genes: RHTO_04526 or RHTO_05769

396. PC phospholipase D (1-16:0, 2-18:3), cell envelope
   phosphatidylcholine (1-16:0, 2-18:3) + H2O → phosphatidate (1-16:0, 2-18:3) + choline + H+  (cell envelope)
   Genes: RHTO_04526 or RHTO_05769

397. PC phospholipase D (1-18:0, 2-18:1), cell envelope
   H2O + phosphatidylcholine (1-18:0, 2-18:1) → choline + H+ + phosphatidate (1-18:0, 2-18:1)  (cell envelope)
   Genes: RHTO_04526 or RHTO_05769

398. PC phospholipase D (1-18:0, 2-18:2), cell envelope
   phosphatidylcholine (1-18:0, 2-18:2) + H2O → phosphatidate (1-18:0, 2-18:2) + choline + H+  (cell envelope)
   Genes: RHTO_04526 or RHTO_05769

399. PC phospholipase D (1-18:0, 2-18:3), cell envelope
   phosphatidylcholine (1-18:0, 2-18:3) + H2O → phosphatidate (1-18:0, 2-18:3) + choline + H+  (cell envelope)
   Genes: RHTO_04526 or RHTO_05769

400. PC phospholipase D (1-16:0, 2-16:1), cell envelope
   H2O + phosphatidylcholine (1-16:0, 2-16:1) → choline + H+ + phosphatidate (1-16:0, 2-16:1)  (cell envelope)
   Genes: RHTO_04526 or RHTO_05769

401. PC phospholipase D (1-18:0, 2-16:1), cell envelope
   H2O + phosphatidylcholine (1-18:0, 2-16:1) → choline + H+ + phosphatidate (1-18:0, 2-16:1)  (cell envelope)
   Genes: RHTO_04526 or RHTO_05769

402. PE phospholipase B (1-16:0, 2-18:1), cell envelope
   H2O + phosphatidylethanolamine (1-16:0, 2-18:1) → H+ + oleate + 1-acylglycerophosphoethanolamine (16:0)  (cell envelope)
   Genes: RHTO_04785

403. LPE phospholipase B (16:0), cell envelope
   H2O + 1-acylglycerophosphoethanolamine (16:0) → H+ + palmitate + sn-glycero-3-phosphoethanolamine  (cell envelope)
   Genes: RHTO_04785

404. PE phospholipase B (1-16:0, 2-18:2), cell envelope
   H2O + phosphatidylethanolamine (1-16:0, 2-18:2) → H+ + linoleate + 1-acylglycerophosphoethanolamine (16:0)  (cell envelope)
   Genes: RHTO_04785

405. PE phospholipase B (1-16:0, 2-18:3), cell envelope
   H2O + phosphatidylethanolamine (1-16:0, 2-18:3) → H+ + linolenate + 1-acylglycerophosphoethanolamine (16:0)  (cell envelope)
   Genes: RHTO_04785

406. PE phospholipase B (1-18:0, 2-18:1), cell envelope
   H2O + phosphatidylethanolamine (1-18:0, 2-18:1) → H+ + oleate + 1-acylglycerophosphoethanolamine (18:0)  (cell envelope)
   Genes: RHTO_04785

407. LPE phospholipase B (18:0), cell envelope
   H2O + 1-acylglycerophosphoethanolamine (18:0) → H+ + stearate + sn-glycero-3-phosphoethanolamine  (cell envelope)
   Genes: RHTO_04785

408. PE phospholipase B (1-18:0, 2-18:2), cell envelope
   H2O + phosphatidylethanolamine (1-18:0, 2-18:2) → H+ + linoleate + 1-acylglycerophosphoethanolamine (18:0)  (cell envelope)
   Genes: RHTO_04785

409. PE phospholipase B (1-18:0, 2-18:3), cell envelope
   H2O + phosphatidylethanolamine (1-18:0, 2-18:3) → H+ + linolenate + 1-acylglycerophosphoethanolamine (18:0)  (cell envelope)
   Genes: RHTO_04785

410. PE phospholipase B (1-16:0, 2-16:1), cell envelope
   H2O + phosphatidylethanolamine (1-16:0, 2-16:1) → H+ + palmitoleate + 1-acylglycerophosphoethanolamine (16:0)  (cell envelope)
   Genes: RHTO_04785

411. PE phospholipase B (1-18:0, 2-16:1), cell envelope
   H2O + phosphatidylethanolamine (1-18:0, 2-16:1) → H+ + palmitoleate + 1-acylglycerophosphoethanolamine (18:0)  (cell envelope)
   Genes: RHTO_04785

412. phosphatidylinositol 3-kinase (1-16:0, 2-18:1), vacuolar membrane
   ATP + 1-phosphatidyl-1D-myo-inositol (1-16:0, 2-18:1) → H+ + 1-phosphatidyl-1D-myo-inositol 3-phosphate (1-16:0, 2-18:1) + ADP  (vacuolar membrane)
   Genes: RHTO_00351 and RHTO_02082